One subsystem of cl2-3c_transposed_filled_constrained (YahyaFarooqi/AntiGEM), a genome-scale metabolic model of Bacillus subtilis subsp. subtilis str. 168: 6 reactions and 6 genes.
The model file names no subsystems; reactions are grouped by the subsystem or pathway that their identifiers have in BiGG, VMH, KEGG or MetaCyc, so a group may be only a fragment of its pathway.

1. Histidinol-phosphatase, EC 3.1.3.15
   H2O + L-Histidinol phosphate => L-Histidinol + Phosphate  (cytosol)
   Genes: hisK

2. Histidinol dehydrogenase, EC 1.1.1.23
   H2O + L-Histidinol + 2 NAD+ => 3 H+ + L-Histidine + 2 NADH  (cytosol)
   Genes: hisD

3. 1-(5-phosphoribosyl)-5-[(5-phosphoribosylamino)methylideneamino)imidazole-4-carboxamide isomerase, EC 5.3.1.16
   1-(5-Phosphoribosyl)-5-[(5-phosphoribosylamino)methylideneamino]imidazole-4-carboxamide => 5-[(5-phospho-1-deoxyribulos-1-ylamino)methylideneamino]-1-(5-phosphoribosyl)imidazole-4-carboxamide  (cytosol)
   Genes: hisA

4. Phosphoribosylpyrophosphate synthetase, EC 2.7.6.1
   ATP + Alpha-D-Ribose 5-phosphate => AMP + H+ + 5-Phospho-alpha-D-ribose 1-diphosphate  (cytosol)
   Genes: prs

5. ATP phosphoribosyltransferase, EC 2.4.2.17
   ATP + 5-Phospho-alpha-D-ribose 1-diphosphate => Diphosphate + 1-(5-Phosphoribosyl)-ATP  (cytosol)
   Genes: hisG

6. Phosphoribosyl-ATP pyrophosphatase, EC 3.6.1.31
   H2O + 1-(5-Phosphoribosyl)-ATP => H+ + Diphosphate + 1-(5-Phosphoribosyl)-AMP  (cytosol)
   Genes: hisIE

Genes: hisG, hisD, hisK, hisIE, hisA, prs

Subsystem: Histidine metabolism